Transport, extracellular in Streptococcus pneumoniae GA19077
Subsystem of AGORA2 Streptococcus pneumoniae GA19077, a genome-scale metabolic model of Streptococcus pneumoniae GA19077, version 2.01. It holds 150 reactions and 122 genes.

1. 1,2 diacylglycerol transport (extracellular to cytoplasm, n-C18:0) (12DGR180ti)
   1,2-Diacyl-sn-glycerol (dioctadecanoyl, n-C18:0) [extracellular space] → 1,2-Diacyl-sn-glycerol (dioctadecanoyl, n-C18:0) [cytosol]

2. 4-aminobenzoic acid transport via proton symport (4ABZt2)
   4-Aminobenzoate [extracellular space] + proton [extracellular space] → 4-Aminobenzoate [cytosol] + proton [cytosol]

3. Acetaldehyde Reversible Transport (ACALDt)
   Acetaldehyde [extracellular space] ⇌ Acetaldehyde [cytosol]
   MetaNetX MNXR95212

4. N-acetylglucosamine transport via proton symport irreversible (ACGAMt2)
   N-acetyl-D-glucosamine [extracellular space] + proton [extracellular space] → N-acetyl-D-glucosamine [cytosol] + proton [cytosol]

5. N-Acetyl-D-glucosamine transport via PEP:Pyr PTS (ACGApts), EC 2.7.1.69
   N-acetyl-D-glucosamine [extracellular space] + Phosphoenolpyruvate [cytosol] → N-acetyl-D-glucosamine 6-phosphate(2-) [cytosol] + Pyruvate [cytosol]
   Genes: SPAR56_RS09445 and unknown gene and SPAR56_RS12230 and SPAR56_RS12230
   MetaNetX MNXR81468

6. N-acetylneuraminic acid uptake via ABC transporter (ACNAMabc)
   N-acetylneuraminate [extracellular space] + ATP [cytosol] + Water [cytosol] → N-acetylneuraminate [cytosol] + ADP [cytosol] + proton [cytosol] + hydrogenphosphate [cytosol]

7. acetate transporter (ACtr)
   Acetate [extracellular space] ⇌ Acetate [cytosol]

8. adenine transport in via proton symport (ADEt2)
   Adenine [extracellular space] + proton [extracellular space] → Adenine [cytosol] + proton [cytosol]

9. L-alanyl-L-aspartate transport via ABC system (ALAASPabc)
   L-alanyl-L-aspartate [extracellular space] + ATP [cytosol] + Water [cytosol] → ADP [cytosol] + L-alanyl-L-aspartate [cytosol] + proton [cytosol] + hydrogenphosphate [cytosol]
   Genes: SPAR56_RS13190 or SPAR56_RS13200 or SPAR56_RS13195 or (SPAR56_RS08255 or SPAR56_RS06005 or SPAR56_RS11005 or SPAR56_RS13210)
   MetaNetX MNXR66728

10. L-alanyl-L-glutamine transport via ABC system (ALAGLNabc)
   L-alanyl-L-glutamine [extracellular space] + ATP [cytosol] + Water [cytosol] → ADP [cytosol] + L-alanyl-L-glutamine [cytosol] + proton [cytosol] + hydrogenphosphate [cytosol]
   Genes: SPAR56_RS13190 or SPAR56_RS13200 or SPAR56_RS13195 or (SPAR56_RS11005 or SPAR56_RS13210 or SPAR56_RS08255 or SPAR56_RS06005)
   MetaNetX MNXR66733

11. L-alanyl-L-glutamate transport via ABC system (ALAGLUabc)
   L-alanyl-L-glutamate [extracellular space] + ATP [cytosol] + Water [cytosol] → ADP [cytosol] + L-alanyl-L-glutamate [cytosol] + proton [cytosol] + hydrogenphosphate [cytosol]
   Genes: SPAR56_RS13190 or SPAR56_RS13200 or SPAR56_RS13195 or (SPAR56_RS08255 or SPAR56_RS06005 or SPAR56_RS11005 or SPAR56_RS13210)
   MetaNetX MNXR27782

12. L-alanylglycine transport via ABC system (ALAGLYabc)
   L-alanylglycine [extracellular space] + ATP [cytosol] + Water [cytosol] → ADP [cytosol] + L-alanylglycine [cytosol] + proton [cytosol] + hydrogenphosphate [cytosol]
   Genes: SPAR56_RS13190 or SPAR56_RS13200 or SPAR56_RS13195 or (SPAR56_RS13210 or SPAR56_RS11005 or SPAR56_RS06005 or SPAR56_RS08255)
   MetaNetX MNXR66734

13. L-alanyl-L-histidine transport via ABC system (ALAHISabc)
   L-alanyl-L-histidine [extracellular space] + ATP [cytosol] + Water [cytosol] → ADP [cytosol] + L-alanyl-L-histidine [cytosol] + proton [cytosol] + hydrogenphosphate [cytosol]
   Genes: SPAR56_RS13190 or SPAR56_RS13200 or SPAR56_RS13195 or (SPAR56_RS11005 or SPAR56_RS13210 or SPAR56_RS08255 or SPAR56_RS06005)
   MetaNetX MNXR66735

14. L-alanyl-L-leucine transport via ABC system (ALALEUabc)
   L-alanyl-L-leucine [extracellular space] + ATP [cytosol] + Water [cytosol] → ADP [cytosol] + L-alanyl-L-leucine [cytosol] + proton [cytosol] + hydrogenphosphate [cytosol]
   Genes: SPAR56_RS13190 or SPAR56_RS13200 or SPAR56_RS13195 or (SPAR56_RS08255 or SPAR56_RS06005 or SPAR56_RS11005 or SPAR56_RS13210)
   MetaNetX MNXR66736

15. L-alanyl-L-threonine transport via ABC system (ALATHRabc)
   L-alanyl-L-threonine [extracellular space] + ATP [cytosol] + Water [cytosol] → ADP [cytosol] + L-alanyl-L-threonine [cytosol] + proton [cytosol] + hydrogenphosphate [cytosol]
   Genes: SPAR56_RS13190 or SPAR56_RS13200 or SPAR56_RS13195 or (SPAR56_RS06005 or SPAR56_RS08255 or SPAR56_RS13210 or SPAR56_RS11005)
   MetaNetX MNXR79909

16. L-Alanine Reversible Transport via Proton Symport (ALAt2r)
   L-alanine [extracellular space] + proton [extracellular space] ⇌ L-alanine [cytosol] + proton [cytosol]
   MetaNetX MNXR95704

17. arbutin transport via PEP:Pyr PTS (ARBTpts)
   Arbutin [extracellular space] + Phosphoenolpyruvate [cytosol] → Arbutin 6-phosphate [cytosol] + Pyruvate [cytosol]
   Genes: SPAR56_RS06965 and SPAR56_RS06965 and unknown gene and SPAR56_RS09445 and SPAR56_RS06965
   MetaNetX MNXR27756

18. L-arabinose transport via ABC system (ARBabc), EC 3.6.3.17
   L-arabinose [extracellular space] + ATP [cytosol] + Water [cytosol] → ADP [cytosol] + L-arabinose [cytosol] + proton [cytosol] + hydrogenphosphate [cytosol]
   Genes: ((SPAR56_RS03855 or SPAR56_RS13235) and (SPAR56_RS13230 or SPAR56_RS12715) and SPAR56_RS13240) or SPAR56_RS11270
   MetaNetX MNXR774

19. L-arginine transport via ABC system (ARGabc), EC 3.6.3.21
   L-arginine [extracellular space] + ATP [cytosol] + Water [cytosol] → ADP [cytosol] + L-arginine [cytosol] + proton [cytosol] + hydrogenphosphate [cytosol]
   Genes: 760797.3.633_30.peg or 760797.3.985_30.peg
   MetaNetX MNXR785

20. Y+Lat2 Utilized Transport (r1667)
   L-arginine [extracellular space] + Ornithine [cytosol] ⇌ L-arginine [cytosol] + Ornithine [extracellular space]
   Genes: 760797.3.169.peg
   MetaNetX MNXR30738

21. L arginine transport in via proton symport (ARGt2)
   L-arginine [extracellular space] + proton [extracellular space] → L-arginine [cytosol] + proton [cytosol]
   MetaNetX MNXR786

22. L-asparagine reversible transport via proton symport (ASNt2r)
   L-asparagine [extracellular space] + proton [extracellular space] ⇌ L-asparagine [cytosol] + proton [cytosol]
   MetaNetX MNXR849

23. L-aspartate reversible transport via proton symport (ASPt2r)
   L-aspartate [extracellular space] + proton [extracellular space] ⇌ L-aspartate [cytosol] + proton [cytosol]
   MetaNetX MNXR873

24. Calcium transport via proton antiport, irreversible (CAt4i)
   calcium(2+) [extracellular space] + proton [cytosol] → calcium(2+) [cytosol] + proton [extracellular space]
   MetaNetX MNXR1036

25. cadmium transport out via ABC system (CD2abc1), EC 3.6.3.3, 3.6.3.46
   ATP [cytosol] + Cadmium [cytosol] + Water [cytosol] → ADP [cytosol] + Cadmium [extracellular space] + proton [cytosol] + hydrogenphosphate [cytosol]
   Genes: SPAR56_RS07650 or SPAR56_RS14485
   MetaNetX MNXR19981

26. cadmium transport out via antiport, reversible (CD2t6r)
   Cadmium [cytosol] + proton [extracellular space] + potassium [extracellular space] ⇌ Cadmium [extracellular space] + proton [cytosol] + potassium [cytosol]
   Genes: SPAR56_RS13035
   MetaNetX MNXR79902

27. potassium transport via uniport reversible (facilitated diffusion) (Kt1r)
   potassium [extracellular space] ⇌ potassium [cytosol]
   MetaNetX MNXR3189

28. potassium proton antiporter irreversible (Kt3)
   proton [extracellular space] + potassium [cytosol] → proton [cytosol] + potassium [extracellular space]
   Genes: (SPAR56_RS03800 or SPAR56_RS06570) or (SPAR56_RS03805 or SPAR56_RS06575)

29. Zinc transport out via antiport (ZN2t4)
   proton [extracellular space] + potassium [extracellular space] + Zinc [cytosol] ⇌ proton [cytosol] + potassium [cytosol] + Zinc [extracellular space]
   Genes: SPAR56_RS13035
   MetaNetX MNXR27629

30. zinc transport via ABC system (ZNabc), EC 3.6.3.5
   ATP [cytosol] + Water [cytosol] + Zinc [extracellular space] → ADP [cytosol] + proton [cytosol] + hydrogenphosphate [cytosol] + Zinc [cytosol]
   Genes: SPAR56_RS04170 and unknown gene and SPAR56_RS04165
   MetaNetX MNXR5385

31. cellobiose transport via PEPPyr PTS (CELBpts)
   cellobiose [extracellular space] + Phosphoenolpyruvate [cytosol] → 6-Phospho-beta-D-glucosyl-(1,4)-D-glucose [cytosol] + Pyruvate [cytosol]
   Genes: ((SPAR56_RS06545 or SPAR56_RS12795 or SPAR56_RS13985 or SPAR56_RS12775 or SPAR56_RS05475 or SPAR56_RS05740) and (SPAR56_RS05730 or SPAR56_RS05465 or SPAR56_RS13995 or SPAR56_RS12780)) or (SPAR56_RS05470 or SPAR56_RS13990 or SPAR56_RS05720 or SPAR56_RS12785)
   MetaNetX MNXR66727

32. L-cysteinylglycine transport via ABC system (CGLYabc)
   ATP [cytosol] + L-cysteinylglycine [extracellular space] + Water [cytosol] → ADP [cytosol] + L-cysteinylglycine [cytosol] + proton [cytosol] + hydrogenphosphate [cytosol]
   Genes: SPAR56_RS13190 or SPAR56_RS13200 or SPAR56_RS13195 or (SPAR56_RS13210 or SPAR56_RS11005 or SPAR56_RS06005 or SPAR56_RS08255)
   MetaNetX MNXR1130

33. CO2 Transporter via Diffusion (CO2t)
   Carbon dioxide [extracellular space] ⇌ Carbon dioxide [cytosol]
   MetaNetX MNXR96810

34. cobalt transport in/out via permease (no H+) (COBALTt5)
   Co2+ [cytosol] ⇌ Co2+ [extracellular space]
   Genes: SPAR56_RS12565 or SPAR56_RS05175
   MetaNetX MNXR82021

35. L-cysteine transport via ABC system (CYSabc), EC 3.6.3.21
   ATP [cytosol] + L-cysteine [extracellular space] + Water [cytosol] → ADP [cytosol] + L-cysteine [cytosol] + proton [cytosol] + hydrogenphosphate [cytosol]
   Genes: 760797.3.326_19.peg or 760797.3.787_19.peg
   MetaNetX MNXR1366

36. M-diaminopimelic acid ABC transport (DAPabc)
   meso-2,6-Diaminoheptanedioate [extracellular space] + ATP [cytosol] + Water [cytosol] → meso-2,6-Diaminoheptanedioate [cytosol] + ADP [cytosol] + proton [cytosol] + hydrogenphosphate [cytosol]
   MetaNetX MNXR1433

37. Gemcitabine (2,2-difluorodeoxycytidine) Purine nucleoside ABC transporter (DFDCYTDabc)
   ATP [cytosol] + Gemcitabine [extracellular space] + Water [cytosol] → ADP [cytosol] + Gemcitabine [cytosol] + proton [cytosol] + hydrogenphosphate [cytosol]
   Genes: 760797.3.1006_22.peg or 760797.3.1007_23.peg or 760797.3.1008_24.peg or 760797.3.1009_25.peg

38. 2,2-Difluorodeoxyuridine export (DFDURIte)
   2,2-Difluorodeoxyuridine [cytosol] → 2,2-Difluorodeoxyuridine [extracellular space]
   Genes: 760797.3.1006_22.peg or 760797.3.1007_23.peg or 760797.3.1008_24.peg or 760797.3.1009_25.peg

39. ethanol reversible transport via proton symport (ETOHt2r)
   Ethanol [extracellular space] + proton [extracellular space] ⇌ Ethanol [cytosol] + proton [cytosol]

40. iron (II) transport via ABC system (FE2abc)
   ATP [cytosol] + Fe2+ [extracellular space] + Water [cytosol] → ADP [cytosol] + Fe2+ [cytosol] + proton [cytosol] + hydrogenphosphate [cytosol]
   MetaNetX MNXR2211

41. iron (III) transport via ABC system (FE3abc), EC 3.6.3.30
   ATP [cytosol] + Fe3+ [extracellular space] + Water [cytosol] → ADP [cytosol] + Fe3+ [cytosol] + proton [cytosol] + hydrogenphosphate [cytosol]
   MetaNetX MNXR2227

42. Folate Transport by ABCa11 (FOLABCCte)
   ATP [cytosol] + Folate [cytosol] + Water [cytosol] → ADP [cytosol] + Folate [extracellular space] + proton [cytosol] + hydrogenphosphate [cytosol]
   Genes: 760797.3.265_27.peg

43. formate transport via diffusion (FORt)
   Formate [extracellular space] ⇌ Formate [cytosol]

44. D-fructose transport via PEP:Pyr PTS (FRUpts)
   D-Fructose [extracellular space] + Phosphoenolpyruvate [cytosol] → D-Fructose 1-phosphate [cytosol] + Pyruvate [cytosol]
   Genes: SPAR56_RS09445 and unknown gene and (SPAR56_RS11440 or SPAR56_RS08390) and (SPAR56_RS11440 or SPAR56_RS08390) and (SPAR56_RS08390 or SPAR56_RS11440)
   MetaNetX MNXR82881

45. Transport of D-Fructose via Uniport (FRUt1r)
   D-Fructose [extracellular space] ⇌ D-Fructose [cytosol]
   MetaNetX MNXR99663

46. Galactitol transport via PEP:Pyr PTS (GALTpts)
   galactitol [extracellular space] + Phosphoenolpyruvate [cytosol] → Galactitol 1-phosphate [cytosol] + Pyruvate [cytosol]
   Genes: SPAR56_RS09445 and unknown genes
   MetaNetX MNXR2532

47. D-galactose transport via ABC system (GALabc), EC 3.6.3.17
   ATP [cytosol] + D-Galactose [extracellular space] + Water [cytosol] → ADP [cytosol] + D-Galactose [cytosol] + proton [cytosol] + hydrogenphosphate [cytosol]
   MetaNetX MNXR50923

48. D-glucosamine transport via PEP:Pyr PTS (GAMpts)
   D-Glucosamine [extracellular space] + Phosphoenolpyruvate [cytosol] → D-Glucosamine 6-phosphate [cytosol] + Pyruvate [cytosol]
   Genes: SPAR56_RS09445 and unknown gene
   MetaNetX MNXR2545

49. Glycoaldehydye reversible transport (GCALDt)
   glycolaldehyde [extracellular space] ⇌ glycolaldehyde [cytosol]
   MetaNetX MNXR2566

50. glucuronate transport in via proton symport (GLCURt2r)
   D-glucuronate [extracellular space] + proton [extracellular space] ⇌ D-glucuronate [cytosol] + proton [cytosol]
   MetaNetX MNXR2684

51. D-glucose transport via ABC system (GLCabc), EC 3.6.3.17
   ATP [cytosol] + D-glucose [extracellular space] + Water [cytosol] → ADP [cytosol] + D-glucose [cytosol] + proton [cytosol] + hydrogenphosphate [cytosol]
   Genes: ((SPAR56_RS03855 or SPAR56_RS13235) and (SPAR56_RS12715 or SPAR56_RS13230) and SPAR56_RS13240) or SPAR56_RS11270
   MetaNetX MNXR93922

52. D-glucose transport via PEP:Pyr PTS (GLCpts)
   D-glucose [extracellular space] + Phosphoenolpyruvate [cytosol] → D-Glucose 6-phosphate [cytosol] + Pyruvate [cytosol]
   Genes: unknown genes and SPAR56_RS09445) or (SPAR56_RS07785 and SPAR56_RS07785)
   MetaNetX MNXR93928

53. L-glutamine transport via ABC system (GLNabc), EC 3.6.3.21
   ATP [cytosol] + L-glutamine [extracellular space] + Water [cytosol] → ADP [cytosol] + L-glutamine [cytosol] + proton [cytosol] + hydrogenphosphate [cytosol]
   Genes: 760797.3.1329_24.peg
   MetaNetX MNXR2704

54. L-glutamate transport via proton symport, reversible (GLUt2r)
   L-glutamate [extracellular space] + proton [extracellular space] ⇌ L-glutamate [cytosol] + proton [cytosol]
   MetaNetX MNXR31615

55. Glycyl-L-asparagine transport via ABC system (GLYASNabc)
   ATP [cytosol] + Glycyl-L-asparagine [extracellular space] + Water [cytosol] → ADP [cytosol] + Glycyl-L-asparagine [cytosol] + proton [cytosol] + hydrogenphosphate [cytosol]
   Genes: SPAR56_RS13190 or SPAR56_RS13200 or SPAR56_RS13195 or (SPAR56_RS13210 or SPAR56_RS11005 or SPAR56_RS06005 or SPAR56_RS08255)
   MetaNetX MNXR66738

56. Glycyl-L-aspartate transport via ABC system (GLYASPabc)
   ATP [cytosol] + Glycyl-L-aspartate [extracellular space] + Water [cytosol] → ADP [cytosol] + Glycyl-L-aspartate [cytosol] + proton [cytosol] + hydrogenphosphate [cytosol]
   Genes: SPAR56_RS13190 or SPAR56_RS13200 or SPAR56_RS13195 or (SPAR56_RS13210 or SPAR56_RS11005 or SPAR56_RS06005 or SPAR56_RS08255)
   MetaNetX MNXR66732

57. Glycine betaine transport via ABC system (GLYBabc)
   ATP [cytosol] + glycine betaine [extracellular space] + Water [cytosol] → ADP [cytosol] + glycine betaine [cytosol] + proton [cytosol] + hydrogenphosphate [cytosol]
   Genes: SPAR56_RS13055
   MetaNetX MNXR2744

58. Gly-Cys ABC transporter (GLYCYSabc)
   ATP [cytosol] + Gly-Cys [extracellular space] + Water [cytosol] → ADP [cytosol] + Gly-Cys [cytosol] + proton [cytosol] + hydrogenphosphate [cytosol]
   Genes: SPAR56_RS13190 or SPAR56_RS13200 or SPAR56_RS13195 or (SPAR56_RS13210 or SPAR56_RS11005 or SPAR56_RS06005 or SPAR56_RS08255)
   MetaNetX MNXR29608

59. Glycerol Transport via Channel (GLYCt)
   Glycerol [cytosol] ⇌ Glycerol [extracellular space]
   Genes: SPAR56_RS04110
   MetaNetX MNXR100343

60. Glycyl-L-glutamine transport via ABC system (GLYGLNabc)
   ATP [cytosol] + Glycyl-L-glutamine [extracellular space] + Water [cytosol] → ADP [cytosol] + Glycyl-L-glutamine [cytosol] + proton [cytosol] + hydrogenphosphate [cytosol]
   Genes: SPAR56_RS13190 or SPAR56_RS13200 or SPAR56_RS13195 or (SPAR56_RS11005 or SPAR56_RS13210 or SPAR56_RS08255 or SPAR56_RS06005)
   MetaNetX MNXR66739

61. Glycyl-L-glutamate transport via ABC system (GLYGLUabc)
   ATP [cytosol] + Glycyl-L-glutamate [extracellular space] + Water [cytosol] → ADP [cytosol] + Glycyl-L-glutamate [cytosol] + proton [cytosol] + hydrogenphosphate [cytosol]
   Genes: SPAR56_RS13190 or SPAR56_RS13200 or SPAR56_RS13195 or (SPAR56_RS08255 or SPAR56_RS06005 or SPAR56_RS11005 or SPAR56_RS13210)
   MetaNetX MNXR66729

62. Transport of Glycylleucine by the Apical Pept1 Amino Acid Transporters (GLYLEUPEPT1tc)
   Glycylleucine [extracellular space] + proton [extracellular space] → Glycylleucine [cytosol] + proton [cytosol]
   Genes: SPAR56_RS13190 or SPAR56_RS13200 or SPAR56_RS13195 or (SPAR56_RS06005 or SPAR56_RS08255 or SPAR56_RS13210 or SPAR56_RS11005)
   MetaNetX MNXR100350

63. Glycyl-L-methionine transport via ABC system (GLYMETabc)
   ATP [cytosol] + Glycyl-L-methionine [extracellular space] + Water [cytosol] → ADP [cytosol] + Glycyl-L-methionine [cytosol] + proton [cytosol] + hydrogenphosphate [cytosol]
   Genes: SPAR56_RS13190 or SPAR56_RS13200 or SPAR56_RS13195 or (SPAR56_RS11005 or SPAR56_RS13210 or SPAR56_RS08255 or SPAR56_RS06005)
   MetaNetX MNXR66730

64. Glycyl-L-phenylalanine transport via ABC system (GLYPHEabc)
   ATP [cytosol] + Glycylphenylalanine [extracellular space] + Water [cytosol] → ADP [cytosol] + Glycylphenylalanine [cytosol] + proton [cytosol] + hydrogenphosphate [cytosol]
   Genes: SPAR56_RS13190 or SPAR56_RS13200 or SPAR56_RS13195 or (SPAR56_RS08255 or SPAR56_RS06005 or SPAR56_RS11005 or SPAR56_RS13210)
   MetaNetX MNXR29610

65. Glycyl-L-proline transport via ABC system (GLYPROabc)
   ATP [cytosol] + Glycylproline [extracellular space] + Water [cytosol] → ADP [cytosol] + Glycylproline [cytosol] + proton [cytosol] + hydrogenphosphate [cytosol]
   Genes: SPAR56_RS13190 or SPAR56_RS13200 or SPAR56_RS13195 or (SPAR56_RS06005 or SPAR56_RS08255 or SPAR56_RS13210 or SPAR56_RS11005)
   MetaNetX MNXR27780

66. Glycyl-L-tyrosine transport via ABC system (GLYTYRabc)
   ATP [cytosol] + Glycyl-L-tyrosine [extracellular space] + Water [cytosol] → ADP [cytosol] + Glycyl-L-tyrosine [cytosol] + proton [cytosol] + hydrogenphosphate [cytosol]
   Genes: SPAR56_RS13190 or SPAR56_RS13200 or SPAR56_RS13195 or (SPAR56_RS13210 or SPAR56_RS11005 or SPAR56_RS06005 or SPAR56_RS08255)
   MetaNetX MNXR29611

67. Glycine Reversible Transport via Proton Symport (GLYt2r)
   Glycine [extracellular space] + proton [extracellular space] ⇌ Glycine [cytosol] + proton [cytosol]
   MetaNetX MNXR100368

68. H2O Transport via Diffusion (H2Ot)
   Water [extracellular space] ⇌ Water [cytosol]
   MetaNetX MNXR98641

69. Heme transport via ABC system (HEMEti), EC 3.6.3.41
   ATP [cytosol] + Water [cytosol] + Protoheme [extracellular space] → ADP [cytosol] + proton [cytosol] + Protoheme [cytosol] + hydrogenphosphate [cytosol]
   MetaNetX MNXR76153

70. Mercury (Hg+2) ABC transporter (HG2abc)
   ATP [cytosol] + Water [cytosol] + Hg2+ [cytosol] → ADP [cytosol] + proton [cytosol] + Hg2+ [extracellular space] + hydrogenphosphate [cytosol]
   Genes: SPAR56_RS14485 or SPAR56_RS07650
   MetaNetX MNXR2956

71. L-histidine reversible transport via proton symport (HISt2r)
   proton [extracellular space] + L-histidine [extracellular space] ⇌ proton [cytosol] + L-histidine [cytosol]
   MetaNetX MNXR2972

72. Hydroxymethylpyrimidine transport via ABC (HMPyrABC)
   4-Amino-5-hydroxymethyl-2-methylpyrimidine [extracellular space] + ATP [cytosol] + Water [cytosol] → 4-Amino-5-hydroxymethyl-2-methylpyrimidine [cytosol] + ADP [cytosol] + proton [cytosol] + hydrogenphosphate [cytosol]
   Genes: 760797.3.886_26.peg or 760797.3.887_27.peg or 760797.3.888_28.peg

73. L-isoleucine transport via ABC system (ILEabc)
   ATP [cytosol] + Water [cytosol] + L-isoleucine [extracellular space] → ADP [cytosol] + proton [cytosol] + L-isoleucine [cytosol] + hydrogenphosphate [cytosol]
   Genes: 760797.3.913_22.peg or 760797.3.915_23.peg or 760797.3.916_26.peg or 760797.3.917_25.peg or 760797.3.918_24.peg
   MetaNetX MNXR3094

74. Transport of L-Isoleucine  via Diffusion (ILEtec)
   L-isoleucine [extracellular space] ⇌ L-isoleucine [cytosol]
   Genes: 760797.3.324_29.peg
   MetaNetX MNXR100824

75. L isoleucine transport in via proton symport (ILEt2)
   proton [extracellular space] + L-isoleucine [extracellular space] → proton [cytosol] + L-isoleucine [cytosol]
   Genes: SPAR56_RS07180

76. Transport of L-Isoleucine  via Sodium Symport (ILEt4)
   L-isoleucine [extracellular space] + Sodium [extracellular space] → L-isoleucine [cytosol] + Sodium [cytosol]
   Genes: 760797.3.795_27.peg
   MetaNetX MNXR100823

77. Inulin import through ABC transport system (INULINabc)
   ATP [cytosol] + Water [cytosol] + Chicory inulin [extracellular space] → ADP [cytosol] + proton [cytosol] + Chicory inulin [cytosol] + hydrogenphosphate [cytosol]

78. Lactose transport via PEP:Pyr PTS (LACpts), EC 2.8.3.1
   Lactose [extracellular space] + Phosphoenolpyruvate [cytosol] → Lactose 6-phosphate [cytosol] + Pyruvate [cytosol]
   Genes: (SPAR56_RS09485 or SPAR56_RS06565) or (SPAR56_RS06555 or SPAR56_RS09490) or (SPAR56_RS09485 or SPAR56_RS06565)
   MetaNetX MNXR3198

79. L-leucine transport via ABC system (LEUabc)
   ATP [cytosol] + Water [cytosol] + L-leucine [extracellular space] → ADP [cytosol] + proton [cytosol] + L-leucine [cytosol] + hydrogenphosphate [cytosol]
   Genes: 760797.3.913_22.peg or 760797.3.915_23.peg or 760797.3.916_26.peg or 760797.3.917_25.peg or 760797.3.918_24.peg
   MetaNetX MNXR3222

80. L-leucine reversible transport via proton symport (LEUt2r)
   proton [extracellular space] + L-leucine [extracellular space] ⇌ proton [cytosol] + L-leucine [cytosol]
   Genes: SPAR56_RS07180
   MetaNetX MNXR3223

81. Transport of L-Leucine via Sodium Symport (LEUt4)
   L-leucine [extracellular space] + Sodium [extracellular space] → L-leucine [cytosol] + Sodium [cytosol]
   Genes: 760797.3.795_27.peg
   MetaNetX MNXR101056

82. L-lysine reversible transport via proton symport (LYSt2r)
   proton [extracellular space] + L-lysine [extracellular space] ⇌ proton [cytosol] + L-lysine [cytosol]
   Genes: 760797.3.632_23.peg
   MetaNetX MNXR3355

83. L-Lactate Reversible Transport via Proton Symport (L_LACt2r)
   proton [extracellular space] + L-lactate [extracellular space] ⇌ proton [cytosol] + L-lactate [cytosol]
   MetaNetX MNXR101277

84. maltohexaose transport via ABC system (MALTHXabc)
   ATP [cytosol] + Water [cytosol] + Maltohexaose [extracellular space] → ADP [cytosol] + proton [cytosol] + Maltohexaose [cytosol] + hydrogenphosphate [cytosol]
   Genes: SPAR56_RS14530 or SPAR56_RS14535 or SPAR56_RS14525
   MetaNetX MNXR55687

85. Maltotriose transport via ABC system (MALTTRabc), EC 3.6.3
   ATP [cytosol] + Water [cytosol] + maltotriose [extracellular space] → ADP [cytosol] + proton [cytosol] + maltotriose [cytosol] + hydrogenphosphate [cytosol]
   Genes: SPAR56_RS14535 and unknown gene and SPAR56_RS14530 and SPAR56_RS14525
   MetaNetX MNXR55689

86. maltose transport via ABC system (MALTabc), EC 3.6.3.19
   ATP [cytosol] + Water [cytosol] + Maltose [extracellular space] → ADP [cytosol] + proton [cytosol] + Maltose [cytosol] + hydrogenphosphate [cytosol]
   Genes: ((SPAR56_RS12715 or SPAR56_RS13230) and (SPAR56_RS13235 or SPAR56_RS03855) and SPAR56_RS13240) or SPAR56_RS11270 or (SPAR56_RS14535 and SPAR56_RS14530 and SPAR56_RS14525)
   MetaNetX MNXR3403

87. maltose transport via PEP:Pyr PTS (MALTpts)
   Maltose [extracellular space] + Phosphoenolpyruvate [cytosol] → Maltose 6-phosphate [cytosol] + Pyruvate [cytosol]
   Genes: unknown gene and SPAR56_RS07785 and SPAR56_RS09445 and SPAR56_RS07785
   MetaNetX MNXR3404

88. mannotriose transport via ABC transporter (MANTRabc)
   ATP [cytosol] + Water [cytosol] + mannotriose (beta-1,4) [extracellular space] → ADP [cytosol] + proton [cytosol] + mannotriose (beta-1,4) [cytosol] + hydrogenphosphate [cytosol]

89. D-mannose transport via PEP:Pyr PTS (MANpts)
   D-Mannose [extracellular space] + Phosphoenolpyruvate [cytosol] → D-Mannose 6-phosphate [cytosol] + Pyruvate [cytosol]
   Genes: (SPAR56_RS05625 or SPAR56_RS04215) or ((SPAR56_RS04210 or SPAR56_RS05630) and SPAR56_RS05635 and SPAR56_RS05635 and unknown gene and SPAR56_RS09445)
   MetaNetX MNXR3429

90. D-Mannose Transport via Sodium Symport (MANt4)
   D-Mannose [extracellular space] + Sodium [extracellular space] ⇌ D-Mannose [cytosol] + Sodium [cytosol]
   MetaNetX MNXR101404

91. L-methionyl-L-alanine transport via ABC system (METALAabc)
   ATP [cytosol] + Water [cytosol] + L-methionyl-L-alanine [extracellular space] → ADP [cytosol] + proton [cytosol] + L-methionyl-L-alanine [cytosol] + hydrogenphosphate [cytosol]
   Genes: SPAR56_RS13190 or SPAR56_RS13200 or SPAR56_RS13195 or (SPAR56_RS06005 or SPAR56_RS08255 or SPAR56_RS13210 or SPAR56_RS11005)
   MetaNetX MNXR79907

92. D-methionine transport via ABC system (METDabc)
   ATP [cytosol] + Water [cytosol] + D-Methionine [extracellular space] → ADP [cytosol] + proton [cytosol] + D-Methionine [cytosol] + hydrogenphosphate [cytosol]
   Genes: unknown gene and SPAR56_RS05040 and SPAR56_RS05025
   MetaNetX MNXR3489

93. L-methionine S-oxide transport via ABC system (METSOX1abc)
   ATP [cytosol] + Water [cytosol] + L-Methionine Sulfoxide [extracellular space] → ADP [cytosol] + proton [cytosol] + L-Methionine Sulfoxide [cytosol] + hydrogenphosphate [cytosol]
   Genes: SPAR56_RS05025 and unknown gene and SPAR56_RS05040
   MetaNetX MNXR3496

94. L-methionine R-oxide transport via ABC system (METSOX2abc)
   ATP [cytosol] + Water [cytosol] + L-methionine-R-sulfoxide [extracellular space] → ADP [cytosol] + proton [cytosol] + L-methionine-R-sulfoxide [cytosol] + hydrogenphosphate [cytosol]
   Genes: SPAR56_RS05040 and unknown gene and SPAR56_RS05025
   MetaNetX MNXR27805

95. L-methionine transport via ABC system (METabc)
   ATP [cytosol] + Water [cytosol] + L-methionine [extracellular space] → ADP [cytosol] + proton [cytosol] + L-methionine [cytosol] + hydrogenphosphate [cytosol]
   Genes: 760797.3.1402_23.peg or 760797.3.2045_23.peg or 760797.3.327_25.peg or 760797.3.329_23.peg or 760797.3.330_24.peg or 760797.3.670_26.peg or 760797.3.672_27.peg or 760797.3.673_28.peg
   MetaNetX MNXR3503

96. Menaquinone secretion (menaquinone 7) (MK7te)
   Menaquinone 7 [extracellular space] → Menaquinone 7 [cytosol]
   MetaNetX MNXR80882

97. mannitol transport via PEP:Pyr PTS (MNLpts)
   D-Mannitol [extracellular space] + Phosphoenolpyruvate [cytosol] → D-Mannitol 1-phosphate [cytosol] + Pyruvate [cytosol]
   Genes: SPAR56_RS06160 and SPAR56_RS06170 and unknown gene and SPAR56_RS06160 and SPAR56_RS09445
   MetaNetX MNXR38088

98. manganese transport via ABC system (MNabc), EC 3.6.3.35
   ATP [cytosol] + Water [cytosol] + Mn2+ [extracellular space] → ADP [cytosol] + proton [cytosol] + Mn2+ [cytosol] + hydrogenphosphate [cytosol]
   Genes: SPAR56_RS12050 and unknown gene and SPAR56_RS12060 and SPAR56_RS12055
   MetaNetX MNXR19986

99. Nicotinic acid transport in via ABC transporter (NACabc)
   ATP [cytosol] + Water [cytosol] + Nicotinate [extracellular space] → ADP [cytosol] + proton [cytosol] + Nicotinate [cytosol] + hydrogenphosphate [cytosol]
   Genes: 760797.3.1321.peg

100. Sodium Proton Antiporter (H:Na Is 1:1) (NAt3_1)
   proton [extracellular space] + Sodium [cytosol] ⇌ proton [cytosol] + Sodium [extracellular space]
   Genes: SPAR56_RS07305 or (SPAR56_RS07305 and unknown gene)
   MetaNetX MNXR101803

101. Nicotinamide transport by proton symport reversible (NCAMt2r)
   proton [cytosol] + Nicotinamide [cytosol] ⇌ proton [extracellular space] + Nicotinamide [extracellular space]
   MetaNetX MNXR29121

102. Transport of Ammonium ion (NH4tb), EC 3.2.1.18
   Ammonium [extracellular space] ⇌ Ammonium [cytosol]
   MetaNetX MNXR82602

103. NMN permease (NMNP)
   NMN [extracellular space] → NMN [cytosol]
   Genes: 760797.3.2016_8.peg
   MetaNetX MNXR3830

104. O2 transport in via diffusion (O2t5i)
   O2 [extracellular space] → O2 [cytosol]

105. Lead (Pb+2) ABC transporter (PBt)
   ATP [cytosol] + Water [cytosol] + Lead [cytosol] → ADP [cytosol] + proton [cytosol] + Lead [extracellular space] + hydrogenphosphate [cytosol]
   Genes: SPAR56_RS07650 or SPAR56_RS14485
   MetaNetX MNXR94339

106. Transport of L-Phenylalanine  via Diffusion (PHEtec)
   L-phenylalanine [extracellular space] ⇌ L-phenylalanine [cytosol]
   MetaNetX MNXR102637

107. phosphate transport via ABC system (PIabc), EC 3.6.3.27
   ATP [cytosol] + Water [cytosol] + hydrogenphosphate [extracellular space] → ADP [cytosol] + proton [cytosol] + 2 hydrogenphosphate [cytosol]
   Genes: SPAR56_RS10475 and (SPAR56_RS10470 or SPAR56_RS14400) and (SPAR56_RS14410 or SPAR56_RS10460 or SPAR56_RS10455) and (SPAR56_RS10465 or SPAR56_RS14405)
   MetaNetX MNXR4293

108. PIt7ir
   3 Sodium [extracellular space] + hydrogenphosphate [extracellular space] → 3 Sodium [cytosol] + hydrogenphosphate [cytosol]
   Genes: SPAR56_RS06640

109. Pantothenate transport via ECF transporter (PNTOabc)
   ATP [cytosol] + Water [cytosol] + (R)-Pantothenate [extracellular space] → ADP [cytosol] + proton [cytosol] + hydrogenphosphate [cytosol] + (R)-Pantothenate [cytosol]

110. L-proline transport via ABC system (PROabc)
   ATP [cytosol] + Water [cytosol] + L-proline [extracellular space] → ADP [cytosol] + proton [cytosol] + hydrogenphosphate [cytosol] + L-proline [cytosol]
   Genes: SPAR56_RS13055
   MetaNetX MNXR4453

111. Putrescine-ABC transport (PTRCabc), EC 3.6.3.31
   ATP [cytosol] + Water [cytosol] + Putrescine [extracellular space] → ADP [cytosol] + proton [cytosol] + hydrogenphosphate [cytosol] + Putrescine [cytosol]
   Genes: SPAR56_RS10415 and unknown gene and SPAR56_RS10405 and SPAR56_RS10420 and unknown genes and SPAR56_RS10410
   MetaNetX MNXR29076

112. Pyridoxine transport via ECF transporter (PYDXNabc)
   ATP [cytosol] + Water [cytosol] + Pyridoxine [extracellular space] → ADP [cytosol] + proton [cytosol] + hydrogenphosphate [cytosol] + Pyridoxine [cytosol]
   Genes: 760797.3.1657_18.peg

113. Ubiquinone-8 uptake via ABC transporter (Q8abc)
   ATP [cytosol] + Water [cytosol] + Ubiquinone-8 [extracellular space] → ADP [cytosol] + proton [cytosol] + hydrogenphosphate [cytosol] + Ubiquinone-8 [cytosol]

114. raffinose transport via ABC system (import) (RAFFabc)
   ATP [cytosol] + Water [cytosol] + Raffinose [extracellular space] → ADP [cytosol] + proton [cytosol] + hydrogenphosphate [cytosol] + Raffinose [cytosol]

115. riboflavin transport in via proton symport reversible (RIBFLVt2r)
   proton [extracellular space] + Riboflavin [extracellular space] ⇌ proton [cytosol] + Riboflavin [cytosol]
   Genes: SPAR56_RS06610
   MetaNetX MNXR4624

116. Riboflavin Transport (ATP Dependent) (RIBFLVt3)
   ATP [cytosol] + Water [cytosol] + Riboflavin [extracellular space] → ADP [cytosol] + proton [cytosol] + hydrogenphosphate [cytosol] + Riboflavin [cytosol]
   Genes: 760797.3.675.peg
   MetaNetX MNXR104031

117. salicin transport via PEP:Pyr PTS (SALCpts)
   Phosphoenolpyruvate [cytosol] + Salicin [extracellular space] → Pyruvate [cytosol] + Salicin 6-phosphate [cytosol]
   Genes: SPAR56_RS06965 and SPAR56_RS06965 and SPAR56_RS09445 and unknown gene and SPAR56_RS06965
   MetaNetX MNXR55898

118. D sorbitol transport via PEPPyr PTS (SBTpts)
   Phosphoenolpyruvate [cytosol] + D-glucitol [extracellular space] → Pyruvate [cytosol] + D-Sorbitol 6-phosphate [cytosol]
   Genes: unknown genes and SPAR56_RS09445 and unknown gene
   MetaNetX MNXR4785

119. Siroheme transport via ABC system (SHEMEabc)
   ATP [cytosol] + Water [cytosol] + Siroheme [extracellular space] → ADP [cytosol] + proton [cytosol] + hydrogenphosphate [cytosol] + Siroheme [cytosol]

120. sulfate transport in via proton symport (SO4t2)
   proton [extracellular space] + sulfate [extracellular space] ⇌ proton [cytosol] + sulfate [cytosol]
   MetaNetX MNXR4870

121. spermidine transport via ABC system (SPMDabc), EC 3.6.3.31
   ATP [cytosol] + Water [cytosol] + Spermidine [extracellular space] → ADP [cytosol] + proton [cytosol] + hydrogenphosphate [cytosol] + Spermidine [cytosol]
   Genes: unknown gene and SPAR56_RS10410 and unknown gene and SPAR56_RS10420 and unknown gene and SPAR56_RS10415 and SPAR56_RS10405
   MetaNetX MNXR29075

122. stachyose transport via ABC system (import) (STYSabc)
   ATP [cytosol] + Water [cytosol] + Stachyose [extracellular space] → ADP [cytosol] + proton [cytosol] + hydrogenphosphate [cytosol] + Stachyose [cytosol]

123. Succinate transport via diffusion (SUCCt)
   Succinate [cytosol] ⇌ Succinate [extracellular space]

124. sucrose transport via PEP:Pyr PTS (SUCpts), EC 2.7.1.69
   Phosphoenolpyruvate [cytosol] + Sucrose [extracellular space] → Pyruvate [cytosol] + Sucrose 6-phosphate [cytosol]
   Genes: SPAR56_RS12415 and SPAR56_RS12415 and SPAR56_RS09445 and unknown gene
   MetaNetX MNXR4963

125. thiamine transport via ABC system (THMabc)
   ATP [cytosol] + Water [cytosol] + Thiamin [extracellular space] → ADP [cytosol] + proton [cytosol] + hydrogenphosphate [cytosol] + Thiamin [cytosol]
   Genes: 760797.3.283_44.peg or 760797.3.284_43.peg or 760797.3.285_25.peg
   MetaNetX MNXR5051

126. L-threonine reversible transport via proton symport (THRt2r)
   proton [extracellular space] + L-threonine [extracellular space] ⇌ proton [cytosol] + L-threonine [cytosol]
   MetaNetX MNXR5067

127. Trimethylamine N-oxide transport via proton symport, reversible (TMAOt2r)
   proton [extracellular space] + Trimethylamine N-oxide [extracellular space] ⇌ proton [cytosol] + Trimethylamine N-oxide [cytosol]

128. Trimethylamine transport via proton symport, reversible (TMAt2r)
   proton [extracellular space] + trimethylamine [extracellular space] ⇌ proton [cytosol] + trimethylamine [cytosol]

129. trehalose transport via PEP:Pyr PTS (TREpts), EC 2.7.1.69
   Phosphoenolpyruvate [cytosol] + Trehalose [extracellular space] → Pyruvate [cytosol] + alpha,alpha-Trehalose 6-phosphate [cytosol]
   Genes: SPAR56_RS13160 and SPAR56_RS13160 and SPAR56_RS09445 and unknown gene
   MetaNetX MNXR5126

130. L-Tryptophan Transport (TRPt)
   L-tryptophan [extracellular space] ⇌ L-tryptophan [cytosol]
   MetaNetX MNXR104949

131. L-Tyrosine Transport (TYRt)
   L-tyrosine [extracellular space] ⇌ L-tyrosine [cytosol]
   MetaNetX MNXR105002

132. uracil transport in via proton symport (URAt2)
   proton [extracellular space] + uracil [extracellular space] → proton [cytosol] + uracil [cytosol]
   Genes: SPAR56_RS09950

133. L-valine transport via ABC system (VALabc)
   ATP [cytosol] + Water [cytosol] + L-valine [extracellular space] → ADP [cytosol] + proton [cytosol] + hydrogenphosphate [cytosol] + L-valine [cytosol]
   Genes: 760797.3.913_22.peg or 760797.3.915_23.peg or 760797.3.916_26.peg or 760797.3.917_25.peg or 760797.3.918_24.peg
   MetaNetX MNXR5322

134. L-Valine Transport via Diffusion (Extracellular to Cytosol) (VALtec)
   L-valine [extracellular space] ⇌ L-valine [cytosol]
   Genes: 760797.3.324_29.peg
   MetaNetX MNXR105190

135. L valine transport in via proton symport (VALt2)
   proton [extracellular space] + L-valine [extracellular space] → proton [cytosol] + L-valine [cytosol]
   Genes: SPAR56_RS07180

136. L-Valine Transport in via Sodium Symport (VALt4)
   Sodium [extracellular space] + L-valine [extracellular space] → Sodium [cytosol] + L-valine [cytosol]
   Genes: 760797.3.795_27.peg
   MetaNetX MNXR105189

137. xanthine transport in via proton symport (XANt2)
   proton [extracellular space] + Xanthine [extracellular space] → proton [cytosol] + Xanthine [cytosol]
   Genes: 760797.3.2003.peg

138. D-xylose transport via ABC system (XYLabc)
   ATP [cytosol] + Water [cytosol] + aldehydo-D-xylose [extracellular space] → ADP [cytosol] + proton [cytosol] + hydrogenphosphate [cytosol] + aldehydo-D-xylose [cytosol]
   MetaNetX MNXR79874

139. Free Diffusion (r1421)
   formaldehyde [extracellular space] ⇌ formaldehyde [cytosol]
   MetaNetX MNXR99238

140. Major Facilitator(MFS) TCDB:2.A.1.14.6 (r2137)
   Chloride [extracellular space] ⇌ Chloride [cytosol]
   MetaNetX MNXR1218

141. 7-Aminoclonazepam transport, reversible, hypothetical reaction (t7ACZP)
   7-Aminoclonazepam [extracellular space] ⇌ 7-Aminoclonazepam [cytosol]

142. 7-Amino Nitrozepam transport, reversible, hypothetical reaction (tANZP)
   7-Amino Nitrozepam [extracellular space] ⇌ 7-Amino Nitrozepam [cytosol]

143. Chloramphenicol transport, reversible, hypothetical reaction (tCAP)
   Chloramphenicol [extracellular space] ⇌ Chloramphenicol [cytosol]

144. Clonazepam transport, reversible, hypothetical reaction (tCZP)
   Clonazepam [extracellular space] ⇌ Clonazepam [cytosol]

145. Nitrosochloramphenicol transport, reversible, hypothetical reaction (tNCAP)
   Nitrosochloramphenicol [extracellular space] ⇌ Nitrosochloramphenicol [cytosol]

146. Nitrazepam transport, reversible, hypothetical reaction (tNZP)
   Nitrazepam, Benzalin, Neozepam [extracellular space] ⇌ Nitrazepam, Benzalin, Neozepam [cytosol]

147. Copper transport via ABC system (Cuabc), EC 3.6.3.4
   ATP [cytosol] + Cu2+ [extracellular space] + Water [cytosol] → ADP [cytosol] + Cu2+ [cytosol] + proton [cytosol] + hydrogenphosphate [cytosol]
   Genes: SPAR56_RS07650 or SPAR56_RS14485
   MetaNetX MNXR19990

148. Copper export via ATPase (Cut1), EC 3.6.3, 3.6.3.4
   ATP [cytosol] + Cu2+ [cytosol] + Water [cytosol] → ADP [cytosol] + Cu2+ [extracellular space] + proton [cytosol] + hydrogenphosphate [cytosol]
   Genes: SPAR56_RS07650 or SPAR56_RS14485
   MetaNetX MNXR19990

149. magnesium transport via ABC system (MG2abc), EC 3.6.3.2
   ATP [cytosol] + Water [cytosol] + magnesium [extracellular space] → ADP [cytosol] + proton [cytosol] + magnesium [cytosol] + hydrogenphosphate [cytosol]
   MetaNetX MNXR3513

150. magnesium transport in/out via permease (no H+) (MGt5)
   magnesium [cytosol] ⇌ magnesium [extracellular space]
   Genes: SPAR56_RS12565 or SPAR56_RS05175
   MetaNetX MNXR3516

Genes: SPAR56_RS09445, SPAR56_RS12230, SPAR56_RS13190, SPAR56_RS13200, SPAR56_RS13195, SPAR56_RS08255, SPAR56_RS06005, SPAR56_RS11005, SPAR56_RS13210, SPAR56_RS06965, SPAR56_RS03855, SPAR56_RS13235, SPAR56_RS13230, SPAR56_RS12715, SPAR56_RS13240, SPAR56_RS11270, 760797.3.633_30.peg, 760797.3.985_30.peg, SPAR56_RS07650, SPAR56_RS14485, SPAR56_RS13035, SPAR56_RS06545, SPAR56_RS12795, SPAR56_RS13985, SPAR56_RS12775, SPAR56_RS05475, SPAR56_RS05740, SPAR56_RS05730, SPAR56_RS05465, SPAR56_RS13995, SPAR56_RS12780, SPAR56_RS05470, SPAR56_RS13990, SPAR56_RS05720, SPAR56_RS12785, SPAR56_RS12565, SPAR56_RS05175, 760797.3.326_19.peg, 760797.3.787_19.peg, 760797.3.1006_22.peg, 760797.3.1007_23.peg, 760797.3.1008_24.peg, 760797.3.1009_25.peg, 760797.3.265_27.peg, SPAR56_RS11440, SPAR56_RS08390, SPAR56_RS07785, 760797.3.1329_24.peg, SPAR56_RS13055, SPAR56_RS04110, 760797.3.886_26.peg, 760797.3.887_27.peg, 760797.3.888_28.peg, 760797.3.913_22.peg, 760797.3.915_23.peg, 760797.3.916_26.peg, 760797.3.917_25.peg, 760797.3.918_24.peg, SPAR56_RS07180, 760797.3.795_27.peg, 760797.3.324_29.peg, SPAR56_RS03800, SPAR56_RS06570, SPAR56_RS03805, SPAR56_RS06575, SPAR56_RS09485, SPAR56_RS06565, SPAR56_RS06555, SPAR56_RS09490, 760797.3.632_23.peg, SPAR56_RS14530, SPAR56_RS14535, SPAR56_RS14525, SPAR56_RS05625, SPAR56_RS04215, SPAR56_RS04210, SPAR56_RS05630, SPAR56_RS05635, SPAR56_RS05040, SPAR56_RS05025, 760797.3.1402_23.peg, 760797.3.2045_23.peg, 760797.3.327_25.peg, 760797.3.329_23.peg, 760797.3.330_24.peg, 760797.3.670_26.peg, 760797.3.672_27.peg, 760797.3.673_28.peg, SPAR56_RS06160, SPAR56_RS06170, SPAR56_RS12050, SPAR56_RS12060, SPAR56_RS12055, 760797.3.1321.peg, SPAR56_RS07305, 760797.3.2016_8.peg, SPAR56_RS10475, SPAR56_RS10470, SPAR56_RS14400, SPAR56_RS14410, SPAR56_RS10460, SPAR56_RS10455, SPAR56_RS10465, SPAR56_RS14405, SPAR56_RS06640, SPAR56_RS10415, SPAR56_RS10405, SPAR56_RS10420, SPAR56_RS10410, 760797.3.1657_18.peg, SPAR56_RS06610, 760797.3.675.peg, SPAR56_RS12415, 760797.3.283_44.peg, 760797.3.284_43.peg, 760797.3.285_25.peg, SPAR56_RS13160, SPAR56_RS09950, 760797.3.2003.peg, SPAR56_RS04170, SPAR56_RS04165, 760797.3.169.peg